PlantCoreMetabolism v1.3.0 (ljs1002/Cannell-et-al-Marchantia-carbon-conversion-efficiency): choline biosynthesis I
Organism: an organism or community that the file does not name
4 reactions.

1. RXN-5642:NIL, EC 2.1.1.103
   0.88 CPD-406 + S-ADENOSYLMETHIONINE + 0.12 CPD-406 => ADENOSYL-HOMO-CYS + 0.12 CPD-5441 + 0.88 CPD-5441  (cytoplasm)

2. RXN-5643:NIL, EC 2.1.1.103
   0.88 CPD-5441 + S-ADENOSYLMETHIONINE + 0.12 CPD-5441 => 0.94 PHOSPHORYL-CHOLINE + 0.06 PHOSPHORYL-CHOLINE + ADENOSYL-HOMO-CYS + 0.06 H+  (cytoplasm)

3. RXN-5641:NIL
   L-Serine + H+ => ETHANOL-AMINE + CARBON-DIOXIDE  (cytoplasm)

4. ETHANOLAMINE-KINASE-RXN:Ethanolamine kinase, EC 2.7.1.82
   0.35 aATP + 0.65 ATP + ETHANOL-AMINE => 0.87 PHOSPHORYL-ETHANOLAMINE + 0.13 PHOSPHORYL-ETHANOLAMINE + 0.5 ADP + 0.72 H+ + 0.5 aADP  (cytoplasm)